EMBL GEMs Prevotella dentasini JCM 15908: Nucleotides and nucleic acids
Organism: Prevotella dentasini JCM 15908
5 reactions and 2 genes.
The model file names no subsystems; reactions are grouped by the subsystem or pathway that their identifiers have in BiGG, VMH, KEGG or MetaCyc, so a group may be only a fragment of its pathway.

1. 3  nucleotidase  3  AMP, EC 3.1.3.6
   H2O + 3'-AMP → Adenosine + Phosphate  (cytosol)
   Genes: WP_025003204.1

2. 3  nucleotidase  3  UMP, EC 3.1.3.6
   H2O + 3'-UMP → Phosphate + Uridine  (cytosol)
   Genes: WP_025003204.1

3. 3  nucleotidase  3  cMP, EC 3.1.3.6
   H2O + 3'-cmp → Cytidine + Phosphate  (cytosol)
   Genes: WP_025003204.1

4. 3  nucleotidase  guanosine 3  phosphate, EC 3.1.3.6
   H2O + 3'-GMP → Guanosine + Phosphate  (cytosol)
   Genes: WP_025003204.1

5. Deoxycytidine kinase, EC 2.7.1.145, 2.7.1.213, 2.7.1.74
   ATP + Deoxycytidine → ADP + DCMP + H+  (cytosol)
   Genes: WP_036893209.1

Genes: WP_025003204.1, WP_036893209.1